One subsystem of HealthyGEM (ssbio/Alveolar-Macrophage), a genome-scale metabolic model of Homo sapiens: 19 reactions and 12 genes.

1. ATP:pantothenate 4'-phosphotransferase, EC 2.7.1.33, 2.7.1.34
   ATP + pantetheine → ADP + H+ + phosphopantetheine  (mitochondria)
   Genes: PANK3 or PANK2
   Evidence: PMID 13163064, 15105273, 15659606

2. ATP:pantetheine-4'-phosphate adenylyltransferase, EC 2.7.7.3
   ATP + H+ + phosphopantetheine → dephospho-CoA + PPi  (mitochondria)
   Genes: COASY
   Evidence: PMID 11923312, 11994049, 13163064, 15893380

3. ATP:dephospho-CoA 3'-phosphotransferase, EC 2.7.1.24
   ATP + dephospho-CoA → ADP + CoA + H+  (mitochondria)
   Genes: COASY
   Evidence: PMID 11923312, 11994049, 13163064, 15893380

4. ATP:pantothenate 4'-phosphotransferase, EC 2.7.1.33
   (R)-4-phosphopantothenoyl-cysteine + ADP + H+ ⇌ ATP + N-pantothenoylcysteine  (mitochondria)
   Genes: PANK3 or PANK2
   Evidence: PMID 10625688, 13630913, 15105273, 15659606, 16040613

5. N-[(R)-4'-Phosphopantothenoyl]-L-cysteine carboxy-lyase, EC 4.1.1.36
   (R)-4-phosphopantothenoyl-cysteine + H+ → CO2 + phosphopantetheine  (mitochondria)
   Genes: PPCDC
   Evidence: PMID 11923312, 13630913, 15893380, 4459135, 6061681

6. MAR07731, EC 3.1.3.2
   CoA + H2O → dephospho-CoA + Pi  (lysosome)
   Genes: ACP2

7. ATP:dephospho-CoA 3'-phosphotransferase, EC 2.7.1.24
   ATP + dephospho-CoA → ADP + CoA + H+  (cytosol)
   Genes: COASY
   Evidence: PMID 11923312, 11994049, 13163064, 15893380

8. [Acyl-carrier-protein] 4'-pantetheine-phosphohydrolase, EC 3.1.4.14
   [ACP] + H2O → apo-[ACP] + H+ + phosphopantetheine  (cytosol)
   Evidence: PMID 220505, 5671058

9. CoA:apo-[acyl-carrier-protein] pantetheinephosphotransferase, EC 2.7.8.-
   apo-[ACP] + CoA → [ACP] + H+ + PAP  (cytosol)
   Genes: AASDHPPT
   Evidence: PMID 12815048, 4561013

10. N-[(R)-4'-Phosphopantothenoyl]-L-cysteine carboxy-lyase, EC 4.1.1.36
   (R)-4-phosphopantothenoyl-cysteine + H+ ⇌ CO2 + phosphopantetheine  (cytosol)
   Genes: PPCDC
   Evidence: PMID 11923312, 13630913, 15893380, 4459135, 6061681

11. ATP:pantetheine-4'-phosphate adenylyltransferase, EC 2.7.7.3
   ATP + H+ + phosphopantetheine → dephospho-CoA + PPi  (cytosol)
   Genes: COASY
   Evidence: PMID 11923312, 11994049, 13163064, 15893380

12. Dephospho-CoA nucleotidohydrolase, EC 3.6.1.9
   dephospho-CoA + H2O → AMP + 2 H+ + phosphopantetheine  (cytosol)
   Genes: ENPP3 or ENPP1
   Evidence: PMID 11579996, 11946484

13. pantetheine-4'-phosphate phosphohydrolase
   H2O + phosphopantetheine → pantetheine + Pi  (cytosol)
   Genes: PANK4

14. ATP:pantothenate 4'-phosphotransferase, EC 2.7.1.33, 2.7.1.34
   ATP + pantetheine → ADP + H+ + phosphopantetheine  (cytosol)
   Genes: PANK3 or PANK2
   Evidence: PMID 13163064, 15105273, 15659606

15. (R)-pantetheine amidohydrolase, EC 3.5.1.92
   H2O + pantetheine ⇌ cysteamine + pantothenate  (cytosol)
   Genes: VNN1 or VNN2
   Evidence: PMID 13163064

16. ATP:pantothenate 4'-phosphotransferase, EC 2.7.1.33
   ATP + pantothenate → ADP + D-4-phosphopantothenate + H+  (cytosol)
   Genes: PANK3 or PANK2
   Evidence: PMID 10625688, 11923312, 13630913, 15105273, 15659606, 15893380, 16040613, 17242360, 2995137, 2999132, 4337331, 7084227

17. (R)-4'-phosphopantothenate:L-cysteine ligase, EC 6.3.2.5
   CTP + cysteine + D-4-phosphopantothenate → (R)-4-phosphopantothenoyl-cysteine + CMP + H+ + PPi  (cytosol)
   Genes: PPCS
   Evidence: PMID 11923312, 12906824, 15893380

18. ATP:pantothenate 4'-phosphotransferase, EC 2.7.1.33
   (R)-4-phosphopantothenoyl-cysteine + ADP + H+ ⇌ ATP + N-pantothenoylcysteine  (cytosol)
   Genes: PANK3 or PANK2
   Evidence: PMID 10625688, 13630913, 15105273, 15659606, 16040613

19. Phosphopantothenate-Cysteine Ligase, EC 3.1.3.4
   ATP + cysteine + D-4-phosphopantothenate → (R)-4-phosphopantothenoyl-cysteine + AMP + H+ + PPi  (cytosol)
   Genes: PPCS

Subsystem: Pantothenate and CoA metabolism